# Cardiolipin Biosynthesis CL(a-13:0/a-13:0/a-15:0/a-13:0)[rac] (SMP0407834)

Organism: Mus musculus
Category: Metabolite Pathway / Metabolic

## Description
Cardiolipin (CL) is an important component of the inner mitochondrial membrane where it constitutes about 20% of the total lipid composition. It is essential for the optimal function of numerous enzymes that are involved in mitochondrial energy metabolism (Wikipedia). Cardiolipin biosynthesis occurs mainly in the mitochondria, but there also exists an alternative synthesis route for CDP-diacylglycerol that takes place in the endoplasmic reticulum. This second route may supplement this pathway. All membrane-localized enzymes are coloured dark green in the image. First, dihydroxyacetone phosphate (or glycerone phosphate) from glycolysis is used by the cytosolic enzyme glycerol-3-phosphate dehydrogenase [NAD(+)] to synthesize sn-glycerol 3-phosphate. Second, the mitochondrial outer membrane enzyme glycerol-3-phosphate acyltransferase esterifies an acyl-group to the sn-1 position of sn-glycerol 3-phosphate to form 1-acyl-sn-glycerol 3-phosphate (lysophosphatidic acid or LPA). Third, the enzyme 1-acyl-sn-glycerol-3-phosphate acyltransferase converts LPA into phosphatidic acid (PA or 1,2-diacyl-sn-glycerol 3-phosphate) by esterifying an acyl-group to the sn-2 position of the glycerol backbone. PA is then transferred to the inner mitochondrial membrane to continue cardiolipin synthesis. Fourth, magnesium-dependent phosphatidate cytidylyltransferase catalyzes the conversion of PA into CDP-diacylglycerol. Fifth, CDP-diacylglycerol--glycerol-3-phosphate 3-phosphatidyltransferase synthesizes phosphatidylglycerophosphate (PGP). Sixth, phosphatidylglycerophosphatase and protein-tyrosine phosphatase dephosphorylates PGP to form phosphatidylglycerol (PG). Last, cardiolipin synthase catalyzes the synthesis of cardiolipin by transferring a phosphatidyl group from a second CDP-diacylglycerol to PG. It requires a divalent metal cation cofactor.

## References
PMID 3027100, PMID 3755721, PMID 3015943, PMID 1721057, PMID 16682971, PMID 16141072